# Biosynthesis of unsaturated fatty acids - Rhodococcus sp. BH4
KEGG pathway rhbh01040
Organism: Rhodococcus sp. BH4 (Prokaryotes > Bacteria > Actinomycetota > Rhodococcus)
Genes are placed on KEGG's reference pathway by orthology. The organism may not use every step.
Only part of this genome's gene assignments is listed here.
Class: Metabolism > Lipid metabolism

[Reactions]
* Palmitoyl-CoA => Hexadecanoic acid. Palmitoyl-CoA + H2O <=> CoA + Hexadecanoic acid (R01274, EC 3.1.2.20). Catalysed by acyl-CoA thioesterase II: A0W34_15965.
* Octadecanoyl-[acyl-carrier protein] => Oleoyl-[acyl-carrier protein]. Octadecanoyl-[acyl-carrier protein] + 2 Reduced ferredoxin + Oxygen + 2 H+ <=> Oleoyl-[acyl-carrier protein] + 2 Oxidized ferredoxin + 2 H2O (R03370, EC 1.14.19.2). Catalysed by acyl-[acyl-carrier protein] desaturase: A0W34_23150.
